Organism: Mus musculus
Category: Metabolic

Description
A triglyceride (TG, triacylglycerol, TAG, or triacylglyceride) is an ester derived from glycerol and three fatty acids. Triglycerides are the main constituents of body fat in humans and other animals, as well as vegetable fat. They are also present in the blood to enable the bidirectional transference of adipose fat and blood glucose from the liver, and are a major component of human skin oils (Wikipedia). De novo biosynthesis of triglycerides is also known as the phosphatidic acid pathway, and it is mainly associated with the liver and adipose tissue. All membrane-localized enzymes are coloured dark green in the image. First, dihydroxyacetone phosphate (or glycerone phosphate) from glycolysis is used by the cytosolic enzyme glycerol-3-phosphate dehydrogenase [NAD(+)] to synthesize sn-glycerol 3-phosphate. Second, the mitochondrial outer membrane enzyme glycerol-3-phosphate acyltransferase esterifies an acyl-group to the sn-1 position of sn-glycerol 3-phosphate to form 1-acyl-sn-glycerol 3-phosphate (lysophosphatidic acid or LPA). The next three steps are localized to the endoplasmic reticulum membrane. The enzyme 1-acyl-sn-glycerol-3-phosphate acyltransferase converts LPA into phosphatidic acid (1,2-diacyl-sn-glycerol 3-phosphate) by esterifying an acyl-group to the sn-2 position of the glycerol backbone. Next, magnesium-dependent phosphatidate phosphatase catalyzes the conversion of phosphatidic acid into diacylglycerol. Last, the enzyme diacylglycerol O-acyltransferase synthesizes triacylglycerol from diacylglycerol and a fatty acyl-CoA.

Steps
1. NADH + Dihydroxyacetone phosphate + Hydrogen Ion => NAD + Glycerol 3-phosphate; catalysed by Glycerol-3-phosphate dehydrogenase [NAD(+)], cytoplasmic (Gpd1)
2. alpha-Linolenoyl-CoA + Glycerol 3-phosphate => Coenzyme A + LPA(18:3(9Z,12Z,15Z)/0:0); catalysed by Glycerol-3-phosphate acyltransferase 1, mitochondrial (Gpam)
3. Transport: LPA(18:3(9Z,12Z,15Z)/0:0) [Mitochondrial Outer Membrane] => LPA(18:3(9Z,12Z,15Z)/0:0) [Endoplasmic Reticulum Membrane]
4. alpha-Linolenoyl-CoA + LPA(18:3(9Z,12Z,15Z)/0:0) => Coenzyme A + PA(18:3(9Z,12Z,15Z)/18:3(9Z,12Z,15Z)); catalysed by 1-acyl-sn-glycerol-3-phosphate acyltransferase beta (Agpat2)
5. Water + PA(18:3(9Z,12Z,15Z)/18:3(9Z,12Z,15Z)) => DG(18:3(9Z,12Z,15Z)/18:3(9Z,12Z,15Z)/0:0) + Phosphate; catalysed by Phosphatidate phosphatase LPIN1 (Lpin1)
6. Eicosadienoyl-CoA + DG(18:3(9Z,12Z,15Z)/18:3(9Z,12Z,15Z)/0:0) => Coenzyme A + TG(18:3(9Z,12Z,15Z)/18:3(9Z,12Z,15Z)/20:2(11Z,14Z)); catalysed by Diacylglycerol O-acyltransferase 1 (Dgat1)

Linked pathways
Glycolysis via Dihydroxyacetone phosphate

Proteins
Diacylglycerol O-acyltransferase 1 (Dgat1, Q9Z2A7); Glycerol-3-phosphate acyltransferase 1, mitochondrial (Gpam, Q61586); Phosphatidate phosphatase LPIN1 (Lpin1, Q91ZP3); 1-acyl-sn-glycerol-3-phosphate acyltransferase beta (Agpat2, Q8K3K7); Glycerol-3-phosphate dehydrogenase [NAD(+)], cytoplasmic (Gpd1, P13707)

Metabolites
Coenzyme A; DG(18:3(9Z,12Z,15Z)/18:3(9Z,12Z,15Z)/0:0); Dihydroxyacetone phosphate; Eicosadienoyl-CoA; Glycerol 3-phosphate; Hydrogen Ion; LPA(18:3(9Z,12Z,15Z)/0:0); NAD; NADH; PA(18:3(9Z,12Z,15Z)/18:3(9Z,12Z,15Z)); Phosphate; TG(18:3(9Z,12Z,15Z)/18:3(9Z,12Z,15Z)/20:2(11Z,14Z)); Water; alpha-Linolenoyl-CoA

References
PMID 8944226

Pathway: De Novo Triacylglycerol Biosynthesis TG(18:3(9Z,12Z,15Z)/18:3(9Z,12Z,15Z)/20:2(11Z,14Z)) (SMP0067077, PW068087)